Dioxin degradation in Halomicrobium mukohataei (strain ATCC 700874 / DSM 12286 / JCM 9738 / NCIMB 13541)
Subsystem of Path2Models BMID000000141790, a genome-scale metabolic model of Halomicrobium mukohataei (strain ATCC 700874 / DSM 12286 / JCM 9738 / NCIMB 13541). It holds 1 reaction and 1 gene.
The model assigns no subsystems; reactions are grouped by the KEGG pathway of their KEGG reaction, so a group may be only a fragment of its pathway. Arrows are two-way because the pipeline did not curate directions.

reaction | equation | compartment | EC | gene rule | PMID
MNXR353_i: acetaldehyde:NAD+ oxidoreductase (CoA-acetylating) | H(+) + NADH(2-) + acetyl-CoA(4-) ⇌ CoA + acetaldehyde + NAD(+) | intracellular | 1.2.1.10 | MetaCyc_GCKD_2388_MONOMER | -